Cardiolipin Biosynthesis CL(a-13:0/i-14:0/16:0/17:0) (PW522681)

Organism: Mus musculus
Category: Metabolic
Propagated by homology from PW396947

Summary:
Cardiolipin (CL) is an important component of the inner mitochondrial membrane where it constitutes about 20% of the total lipid composition. It is essential for the optimal function of numerous enzymes that are involved in mitochondrial energy metabolism (Wikipedia). Cardiolipin biosynthesis occurs mainly in the mitochondria, but there also exists an alternative synthesis route for CDP-diacylglycerol that takes place in the endoplasmic reticulum. This second route may supplement this pathway. All membrane-localized enzymes are coloured dark green in the image. First, dihydroxyacetone phosphate (or glycerone phosphate) from glycolysis is used by the cytosolic enzyme glycerol-3-phosphate dehydrogenase [NAD(+)] to synthesize sn-glycerol 3-phosphate. Second, the mitochondrial outer membrane enzyme glycerol-3-phosphate acyltransferase esterifies an acyl-group to the sn-1 position of sn-glycerol 3-phosphate to form 1-acyl-sn-glycerol 3-phosphate (lysophosphatidic acid or LPA). Third, the enzyme 1-acyl-sn-glycerol-3-phosphate acyltransferase converts LPA into phosphatidic acid (PA or 1,2-diacyl-sn-glycerol 3-phosphate) by esterifying an acyl-group to the sn-2 position of the glycerol backbone. PA is then transferred to the inner mitochondrial membrane to continue cardiolipin synthesis. Fourth, magnesium-dependent phosphatidate cytidylyltransferase catalyzes the conversion of PA into CDP-diacylglycerol. Fifth, CDP-diacylglycerol--glycerol-3-phosphate 3-phosphatidyltransferase synthesizes phosphatidylglycerophosphate (PGP). Sixth, phosphatidylglycerophosphatase and protein-tyrosine phosphatase dephosphorylates PGP to form phosphatidylglycerol (PG). Last, cardiolipin synthase catalyzes the synthesis of cardiolipin by transferring a phosphatidyl group from a second CDP-diacylglycerol to PG. It requires a divalent metal cation cofactor.

Proteins:
Glycerol-3-phosphate dehydrogenase [NAD(+)], cytoplasmic (Gpd1, P13707); Glycerol-3-phosphate dehydrogenase [NAD(+)], cytoplasmic (Gpd1, Q5DTS5); 1-Acyl-sn-glycerol-3-phosphate acyltransferase epsilon (Agpat5, Q9D1E8); 1-acyl-sn-glycerol-3-phosphate acyltransferase epsilon (Agpat5, Q8CGN6); Phosphatidate cytidylyltransferase 2 (Cds2, Q99L43); Phosphatidate cytidylyltransferase 2 (Cds2, Q6NSU1); CDP-diacylglycerol--glycerol-3-phosphate 3-phosphatidyltransferase, mitochondrial (Pgs1, Q8BHF7); CDP-diacylglycerol--glycerol-3-phosphate 3-phosphatidyltransferase, mitochondrial (Pgs1, Q8R4R7); Phosphatidylglycerophosphatase and protein-tyrosine phosphatase 1 (Ptpmt1, Q66GT5); Phosphatidylglycerophosphatase and protein-tyrosine phosphatase 1 (Ptpmt1, Q9D622); Glycerol-3-phosphate acyltransferase; Cardiolipin synthase

Genes in the diagram:
Gpam, Crls1

Metabolites:
Anteisotridecanoyl-CoA; CDP-DG(a-13:0/i-14:0); Coenzyme A; Cytidine monophosphate; Cytidine triphosphate; Dihydroxyacetone phosphate; Glycerol 3-phosphate; Hydrogen Ion; Isotetradecanoyl-CoA; LysoPA(a-13:0/0:0); NAD; NADH; PA(a-13:0/i-14:0); PG(16:0/16:0); PGP(a-13:0/i-14:0); Phosphate; Pyrophosphate; Water

Reactions among these elements:
1. Dihydroxyacetone phosphate + NADH => Glycerol 3-phosphate + NAD; catalyst: Glycerol-3-phosphate dehydrogenase [NAD(+)], cytoplasmic (Gpd1)
2. Anteisotridecanoyl-CoA + Glycerol 3-phosphate => Coenzyme A + LysoPA(a-13:0/0:0); catalyst: Glycerol-3-phosphate acyltransferase
3. LysoPA(a-13:0/0:0) + Isotetradecanoyl-CoA => PA(a-13:0/i-14:0) + Coenzyme A; catalyst: 1-Acyl-sn-glycerol-3-phosphate acyltransferase epsilon
4. Cytidine triphosphate + PA(a-13:0/i-14:0) => Pyrophosphate + CDP-DG(a-13:0/i-14:0); catalyst: Phosphatidate cytidylyltransferase 2
5. CDP-DG(a-13:0/i-14:0) + Glycerol 3-phosphate => PGP(a-13:0/i-14:0) + Cytidine monophosphate; catalyst: CDP-diacylglycerol--glycerol-3-phosphate 3-phosphatidyltransferase, mitochondrial